A KEGG organism pathway
Organism: Streptomyces aurantiacus (Prokaryotes > Bacteria > Actinomycetota > Streptomyces)
Derived from the reference map by orthology, which does not show that the pathway is active here.

[Reaction sequence 1]
(1) Pyruvate => (S)-2-Acetolactate. (S)-2-Acetolactate + CO2 <=> 2 Pyruvate (R00226, EC 2.2.1.6). Catalysed by acetolactate synthase I/II/III large subunit: GCM10017557_23660, GCM10017557_53130, ilvB (GCM10017557_73360); acetolactate synthase I/III small subunit: ilvH (GCM10017557_23650).
(2) (S)-2-Acetolactate <=> 3-Hydroxy-3-methyl-2-oxobutanoic acid (R05071, EC 1.1.1.86). Catalysed by ketol-acid reductoisomerase: ilvC1 (GCM10017557_23640).
(3) 3-Hydroxy-3-methyl-2-oxobutanoic acid => (R)-2,3-Dihydroxy-3-methylbutanoate. (R)-2,3-Dihydroxy-3-methylbutanoate + NADP+ <=> 3-Hydroxy-3-methyl-2-oxobutanoic acid + NADPH + H+ (R04440, EC 1.1.1.86). Catalysed by ketol-acid reductoisomerase: ilvC1.
Alternative to steps 2-3: (S)-2-Acetolactate => (R)-2,3-Dihydroxy-3-methylbutanoate. (R)-2,3-Dihydroxy-3-methylbutanoate + NADP+ <=> (S)-2-Acetolactate + NADPH + H+ (R04439, EC 1.1.1.86). Catalysed by ketol-acid reductoisomerase: ilvC1.
(4) (R)-2,3-Dihydroxy-3-methylbutanoate => 3-Methyl-2-oxobutanoic acid. (R)-2,3-Dihydroxy-3-methylbutanoate <=> 3-Methyl-2-oxobutanoic acid + H2O (R04441, EC 4.2.1.9). Catalysed by dihydroxy-acid dehydratase: GCM10017557_08000, ilvD (GCM10017557_47010).
(5) 3-Methyl-2-oxobutanoic acid <=> L-Valine. L-Valine + 2-Oxoglutarate <=> 3-Methyl-2-oxobutanoic acid + L-Glutamate (R01214, EC 2.6.1.42). Catalysed by branched-chain amino acid aminotransferase: ilvE (GCM10017557_23480), GCM10017557_67800.
(6) New starting compound: 2-Oxobutanoate => (S)-2-Aceto-2-hydroxybutanoate. Pyruvate + 2-Oxobutanoate <=> (S)-2-Aceto-2-hydroxybutanoate + CO2 (R08648, EC 2.2.1.6). Catalysed by acetolactate synthase I/II/III large subunit: GCM10017557_23660, GCM10017557_53130, ilvB; acetolactate synthase I/III small subunit: ilvH.
(7) (S)-2-Aceto-2-hydroxybutanoate <=> (R)-3-Hydroxy-3-methyl-2-oxopentanoate (R05069, EC 1.1.1.86). Catalysed by ketol-acid reductoisomerase: ilvC1.
(8) (R)-3-Hydroxy-3-methyl-2-oxopentanoate => (R)-2,3-Dihydroxy-3-methylpentanoate. (R)-2,3-Dihydroxy-3-methylpentanoate + NADP+ <=> (R)-3-Hydroxy-3-methyl-2-oxopentanoate + NADPH + H+ (R05068, EC 1.1.1.86). Catalysed by ketol-acid reductoisomerase: ilvC1.
(9) (R)-2,3-Dihydroxy-3-methylpentanoate => (S)-3-Methyl-2-oxopentanoic acid. (R)-2,3-Dihydroxy-3-methylpentanoate <=> (S)-3-Methyl-2-oxopentanoic acid + H2O (R05070, EC 4.2.1.9). Catalysed by dihydroxy-acid dehydratase: GCM10017557_08000, ilvD.
(10) (S)-3-Methyl-2-oxopentanoic acid <=> L-Isoleucine. L-Isoleucine + 2-Oxoglutarate <=> (S)-3-Methyl-2-oxopentanoic acid + L-Glutamate (R02199, EC 2.6.1.42). Catalysed by branched-chain amino acid aminotransferase: ilvE, GCM10017557_67800.

[Reaction sequence 2]
(1) L-Aspartate => 4-Phospho-L-aspartate. ATP + L-Aspartate <=> ADP + 4-Phospho-L-aspartate (R00480, EC 2.7.2.4). Catalysed by aspartate kinase: GCM10017557_45140.
(2) 4-Phospho-L-aspartate => L-Aspartate 4-semialdehyde. L-Aspartate 4-semialdehyde + Orthophosphate + NADP+ <=> 4-Phospho-L-aspartate + NADPH + H+ (R02291, EC 1.2.1.11). Catalysed by aspartate-semialdehyde dehydrogenase: asd (GCM10017557_45150), asd (GCM10017557_54900).
(3) L-Aspartate 4-semialdehyde => (2S,4S)-4-Hydroxy-2,3,4,5-tetrahydrodipicolinate. L-Aspartate 4-semialdehyde + Pyruvate <=> (2S,4S)-4-Hydroxy-2,3,4,5-tetrahydrodipicolinate + H2O (R10147, EC 4.3.3.7). Catalysed by 4-hydroxy-tetrahydrodipicolinate synthase: dapA (GCM10017557_02090), dapA2 (GCM10017557_21620), GCM10017557_56160, dapA1 (GCM10017557_63340), GCM10017557_63680.
(4) (2S,4S)-4-Hydroxy-2,3,4,5-tetrahydrodipicolinate => 2,3,4,5-Tetrahydrodipicolinate. 2,3,4,5-Tetrahydrodipicolinate + NAD+ + H2O <=> (2S,4S)-4-Hydroxy-2,3,4,5-tetrahydrodipicolinate + NADH + H+ (R04198, EC 1.17.1.8). Catalysed by 4-hydroxy-tetrahydrodipicolinate reductase: dapB (GCM10017557_21670). Alternatively: 2,3,4,5-Tetrahydrodipicolinate + NADP+ + H2O <=> (2S,4S)-4-Hydroxy-2,3,4,5-tetrahydrodipicolinate + NADPH + H+ (R04199, EC 1.17.1.8). Catalysed by 4-hydroxy-tetrahydrodipicolinate reductase: dapB.
(5) 2,3,4,5-Tetrahydrodipicolinate => N-Succinyl-2-L-amino-6-oxoheptanedioate. Succinyl-CoA + 2,3,4,5-Tetrahydrodipicolinate + H2O <=> CoA + N-Succinyl-2-L-amino-6-oxoheptanedioate (R04365, EC 2.3.1.117). Catalysed by 2,3,4,5-tetrahydropyridine-2,6-dicarboxylate N-succinyltransferase: dapD (GCM10017557_63310).
(6) N-Succinyl-2-L-amino-6-oxoheptanedioate => N-Succinyl-LL-2,6-diaminoheptanedioate. N-Succinyl-LL-2,6-diaminoheptanedioate + 2-Oxoglutarate <=> N-Succinyl-2-L-amino-6-oxoheptanedioate + L-Glutamate (R04475, EC 2.6.1.17). Catalysed by acetylornithine/N-succinyldiaminopimelate aminotransferase: argD (GCM10017557_67440); N-succinyldiaminopimelate aminotransferase: GCM10017557_44820.
(7) N-Succinyl-LL-2,6-diaminoheptanedioate => LL-2,6-Diaminoheptanedioate. N-Succinyl-LL-2,6-diaminoheptanedioate + H2O <=> Succinate + LL-2,6-Diaminoheptanedioate (R02734, EC 3.5.1.18). Catalysed by succinyl-diaminopimelate desuccinylase: GCM10017557_27670, GCM10017557_80350.
(8) LL-2,6-Diaminoheptanedioate <=> meso-2,6-Diaminoheptanedioate (R02735, EC 5.1.1.7). Catalysed by diaminopimelate epimerase: dapF (GCM10017557_21180).
(9) meso-2,6-Diaminoheptanedioate => L-Lysine. meso-2,6-Diaminoheptanedioate <=> L-Lysine + CO2 (R00451, EC 4.1.1.20). Catalysed by diaminopimelate decarboxylase: lysA (GCM10017557_25660), GCM10017557_31900, GCM10017557_72470, lysA (GCM10017557_76190).

[Reaction sequence 3]
(1) 5-Phospho-alpha-D-ribose 1-diphosphate => 1-(5-Phospho-D-ribosyl)-ATP. 1-(5-Phospho-D-ribosyl)-ATP + Diphosphate <=> ATP + 5-Phospho-alpha-D-ribose 1-diphosphate (R01071, EC 2.4.2.17). Catalysed by ATP phosphoribosyltransferase: hisG (GCM10017557_68820).
(2) 1-(5-Phospho-D-ribosyl)-ATP => Phosphoribosyl-AMP. 1-(5-Phospho-D-ribosyl)-ATP + H2O <=> Phosphoribosyl-AMP + Diphosphate (R04035, EC 3.6.1.31). Catalysed by phosphoribosyl-ATP pyrophosphohydrolase: hisE (GCM10017557_68810).
(3) Phosphoribosyl-AMP => 5-(5-Phospho-D-ribosylaminoformimino)-1-(5-phosphoribosyl)-imidazole-4-carboxamide. Phosphoribosyl-AMP + H2O <=> 5-(5-Phospho-D-ribosylaminoformimino)-1-(5-phosphoribosyl)-imidazole-4-carboxamide (R04037, EC 3.5.4.19). Catalysed by phosphoribosyl-AMP cyclohydrolase: GCM10017557_61550.
(4) 5-(5-Phospho-D-ribosylaminoformimino)-1-(5-phosphoribosyl)-imidazole-4-carboxamide <=> N-(5'-Phospho-D-1'-ribulosylformimino)-5-amino-1-(5''-phospho-D-ribosyl)-4-imidazolecarboxamide (R04640, EC 5.3.1.16). Catalysed by phosphoribosyl isomerase A: priA (GCM10017557_61490).
(5) N-(5'-Phospho-D-1'-ribulosylformimino)-5-amino-1-(5''-phospho-D-ribosyl)-4-imidazolecarboxamide => D-erythro-1-(Imidazol-4-yl)glycerol 3-phosphate. N-(5'-Phospho-D-1'-ribulosylformimino)-5-amino-1-(5''-phospho-D-ribosyl)-4-imidazolecarboxamide + L-Glutamine <=> D-erythro-1-(Imidazol-4-yl)glycerol 3-phosphate + 1-(5'-Phosphoribosyl)-5-amino-4-imidazolecarboxamide + L-Glutamate (R04558, EC 4.3.2.10). Catalysed by imidazole glycerol-phosphate synthase subunit HisF: hisF (GCM10017557_61510); imidazole glycerol-phosphate synthase subunit HisH: hisH (GCM10017557_61480).
(6) D-erythro-1-(Imidazol-4-yl)glycerol 3-phosphate => 3-(Imidazol-4-yl)-2-oxopropyl phosphate. D-erythro-1-(Imidazol-4-yl)glycerol 3-phosphate <=> 3-(Imidazol-4-yl)-2-oxopropyl phosphate + H2O (R03457, EC 4.2.1.19). Catalysed by imidazoleglycerol-phosphate dehydratase: hisB (GCM10017557_61460).
(7) 3-(Imidazol-4-yl)-2-oxopropyl phosphate => L-Histidinol phosphate. L-Histidinol phosphate + 2-Oxoglutarate <=> 3-(Imidazol-4-yl)-2-oxopropyl phosphate + L-Glutamate (R03243, EC 2.6.1.9). Catalysed by histidinol-phosphate aminotransferase: pat (GCM10017557_41330), hisC (GCM10017557_61450), GCM10017557_64030.
(8) L-Histidinol phosphate => L-Histidinol. L-Histidinol phosphate + H2O <=> L-Histidinol + Orthophosphate (R03013, EC 3.1.3.15). Catalysed by histidinol-phosphatase: hisN (GCM10017557_26890).
(9) L-Histidinol => L-Histidinal. L-Histidinol + NAD+ <=> L-Histidinal + NADH + H+ (R03012, EC 1.1.1.23). Catalysed by histidinol dehydrogenase: hisD (GCM10017557_61440).
(10) L-Histidinal => L-Histidine. L-Histidinal + H2O + NAD+ <=> L-Histidine + NADH + H+ (R01163, EC 1.1.1.23). Catalysed by histidinol dehydrogenase: hisD.

[Reaction sequence 4]
(1) Glycerone phosphate <=> D-Glyceraldehyde 3-phosphate. D-Glyceraldehyde 3-phosphate <=> Glycerone phosphate (R01015, EC 5.3.1.1). Catalysed by triosephosphate isomerase (TIM): GCM10017557_02960, tpiA (GCM10017557_63030).
(2) D-Glyceraldehyde 3-phosphate <=> 3-Phospho-D-glyceroyl phosphate. D-Glyceraldehyde 3-phosphate + Orthophosphate + NAD+ <=> 3-Phospho-D-glyceroyl phosphate + NADH + H+ (R01061, EC 1.2.1.12). Catalysed by glyceraldehyde 3-phosphate dehydrogenase (phosphorylating): GCM10017557_02040, gap (GCM10017557_63010).
(3) 3-Phospho-D-glyceroyl phosphate <=> 3-Phospho-D-glycerate. ATP + 3-Phospho-D-glycerate <=> ADP + 3-Phospho-D-glyceroyl phosphate (R01512, EC 2.7.2.3). Catalysed by phosphoglycerate kinase: pgk (GCM10017557_63020).
(4) 3-Phospho-D-glycerate <=> 2-Phospho-D-glycerate. 2-Phospho-D-glycerate <=> 3-Phospho-D-glycerate (R01518, EC 5.4.2.11). Catalysed by 2,3-bisphosphoglycerate-dependent phosphoglycerate mutase: gpmA (GCM10017557_38410).
(5) 2-Phospho-D-glycerate <=> Phosphoenolpyruvate. 2-Phospho-D-glycerate <=> Phosphoenolpyruvate + H2O (R00658, EC 4.2.1.11). Catalysed by enolase 1/2/3: eno1 (GCM10017557_32200).
(6) Phosphoenolpyruvate => Pyruvate. ATP + Pyruvate <=> ADP + Phosphoenolpyruvate (R00200, EC 2.7.1.40). Catalysed by pyruvate kinase: GCM10017557_24920, GCM10017557_62080.

[Reaction sequence 5]
(1) L-Aspartate => 4-Phospho-L-aspartate. Reaction R00480 (GCM10017557_45140), as in step 1 of reaction sequence 2.
(2) 4-Phospho-L-aspartate => L-Aspartate 4-semialdehyde. Reaction R02291 (asd), as in step 2 of reaction sequence 2.
(3) L-Aspartate 4-semialdehyde => L-Homoserine. L-Homoserine + NAD+ <=> L-Aspartate 4-semialdehyde + NADH + H+ (R01773, EC 1.1.1.3). Catalysed by homoserine dehydrogenase: GCM10017557_04790, GCM10017557_25650. Alternatively: L-Homoserine + NADP+ <=> L-Aspartate 4-semialdehyde + NADPH + H+ (R01775, EC 1.1.1.3). Catalysed by homoserine dehydrogenase: GCM10017557_04790, GCM10017557_25650.
(4) L-Homoserine => O-Phospho-L-homoserine. ATP + L-Homoserine <=> ADP + O-Phospho-L-homoserine (R01771, EC 2.7.1.39). Catalysed by homoserine kinase: thrB (GCM10017557_25630).
(5) O-Phospho-L-homoserine => L-Threonine. O-Phospho-L-homoserine + H2O <=> L-Threonine + Orthophosphate (R01466, EC 4.2.3.1). Catalysed by threonine synthase: GCM10017557_25640, thrC (GCM10017557_28120), GCM10017557_37700.

[Reaction sequence 6]
(1) L-Glutamate => N-Acetyl-L-glutamate. Acetyl-CoA + L-Glutamate <=> CoA + N-Acetyl-L-glutamate (R00259, EC 2.3.1.1). Catalysed by amino-acid N-acetyltransferase: GCM10017557_46790; glutamate N-acetyltransferase / amino-acid N-acetyltransferase: argJ2 (GCM10017557_20610), argJ (GCM10017557_67420); N-acetylglutamate synthase: GCM10017557_27710.
(2) N-Acetyl-L-glutamate => N-Acetyl-L-glutamate 5-phosphate. ATP + N-Acetyl-L-glutamate <=> ADP + N-Acetyl-L-glutamate 5-phosphate (R02649, EC 2.7.2.8). Catalysed by acetylglutamate kinase: argB (GCM10017557_67430).
(3) N-Acetyl-L-glutamate 5-phosphate => N-Acetyl-L-glutamate 5-semialdehyde. N-Acetyl-L-glutamate 5-semialdehyde + Orthophosphate + NADP+ <=> N-Acetyl-L-glutamate 5-phosphate + NADPH + H+ (R03443, EC 1.2.1.38). Catalysed by N-acetyl-gamma-glutamyl-phosphate reductase: argC (GCM10017557_67410).
(4) N-Acetyl-L-glutamate 5-semialdehyde => N-Acetylornithine. N-Acetylornithine + 2-Oxoglutarate <=> N-Acetyl-L-glutamate 5-semialdehyde + L-Glutamate (R02283, EC 2.6.1.11). Catalysed by acetylornithine/N-succinyldiaminopimelate aminotransferase: argD.
(5) N-Acetylornithine => L-Ornithine. N-Acetylornithine + L-Glutamate <=> L-Ornithine + N-Acetyl-L-glutamate (R02282, EC 2.3.1.35). Catalysed by glutamate N-acetyltransferase / amino-acid N-acetyltransferase: argJ2, argJ.

[Reaction sequence 7]
(1) D-Fructose 6-phosphate + D-Glyceraldehyde 3-phosphate <=> D-Erythrose 4-phosphate + D-Xylulose 5-phosphate (R01067, EC 2.2.1.1). Catalysed by transketolase: GCM10017557_12670, GCM10017557_13960, GCM10017557_63110.
(2) D-Erythrose 4-phosphate + D-Fructose 6-phosphate <=> Sedoheptulose 7-phosphate + D-Glyceraldehyde 3-phosphate. Sedoheptulose 7-phosphate + D-Glyceraldehyde 3-phosphate <=> D-Erythrose 4-phosphate + D-Fructose 6-phosphate (R08575, EC 2.2.1.2). Catalysed by transaldolase: tal1 (GCM10017557_12680), tal2 (GCM10017557_63100).
(3) Sedoheptulose 7-phosphate + D-Glyceraldehyde 3-phosphate <=> D-Ribose 5-phosphate + D-Xylulose 5-phosphate (R01641, EC 2.2.1.1). Catalysed by transketolase: GCM10017557_12670, GCM10017557_13960, GCM10017557_63110.
(4) D-Xylulose 5-phosphate <=> D-Ribulose 5-phosphate. D-Ribulose 5-phosphate <=> D-Xylulose 5-phosphate (R01529, EC 5.1.3.1). Catalysed by ribulose-phosphate 3-epimerase: rpe (GCM10017557_68540).
(5) D-Ribulose 5-phosphate <=> D-Ribose 5-phosphate. D-Ribose 5-phosphate <=> D-Ribulose 5-phosphate (R01056, EC 5.3.1.6). Catalysed by ribose 5-phosphate isomerase B: GCM10017557_02970, GCM10017557_17880, GCM10017557_55080.

[Reaction sequence 8]
(1) 3-Phospho-D-glycerate <=> 3-Phosphonooxypyruvate. 3-Phospho-D-glycerate + NAD+ <=> 3-Phosphonooxypyruvate + NADH + H+ (R01513, EC 1.1.1.95). Catalysed by D-3-phosphoglycerate dehydrogenase / 2-oxoglutarate reductase: GCM10017557_23630, GCM10017557_71630.
(2) 3-Phosphonooxypyruvate <=> O-Phospho-L-serine. O-Phospho-L-serine + 2-Oxoglutarate <=> 3-Phosphonooxypyruvate + L-Glutamate (R04173, EC 2.6.1.52). Catalysed by phosphoserine aminotransferase: serC (GCM10017557_36890).
(3) O-Phospho-L-serine => L-Serine. O-Phospho-L-serine + H2O <=> L-Serine + Orthophosphate (R00582, EC 3.1.3.3). Catalysed by phosphoserine phosphatase: GCM10017557_41510, GCM10017557_64550.

[Reaction sequence 9]
(1) Oxaloacetate + Acetyl-CoA => Citrate. Citrate + CoA <=> Acetyl-CoA + H2O + Oxaloacetate (R00351, EC 2.3.3.1). Catalysed by citrate synthase: GCM10017557_20750, GCM10017557_20760, GCM10017557_36700, GCM10017557_53750.
(2) Citrate => Isocitrate. Citrate <=> cis-Aconitate + H2O (R01325, EC 4.2.1.3). Catalysed by aconitate hydratase A / 2-methylisocitrate dehydratase: GCM10017557_18490. Then: Isocitrate <=> cis-Aconitate + H2O (R01900, EC 4.2.1.3). Catalysed by aconitate hydratase A / 2-methylisocitrate dehydratase: GCM10017557_18490. Alternatively: Citrate <=> Isocitrate (R01324, EC 4.2.1.3). Catalysed by aconitate hydratase A / 2-methylisocitrate dehydratase: GCM10017557_18490.
(3) Isocitrate => 2-Oxoglutarate. Isocitrate + NADP+ <=> Oxalosuccinate + NADPH + H+ (R01899, EC 1.1.1.42). Catalysed by isocitrate dehydrogenase: GCM10017557_75430. Then: Oxalosuccinate <=> 2-Oxoglutarate + CO2 (R00268, EC 1.1.1.42). Catalysed by isocitrate dehydrogenase: GCM10017557_75430. Alternatively: Isocitrate + NADP+ <=> 2-Oxoglutarate + CO2 + NADPH + H+ (R00267, EC 1.1.1.42). Catalysed by isocitrate dehydrogenase: GCM10017557_75430.

[Reaction sequence 10]
(1) L-Glutamate => L-Glutamyl 5-phosphate. ATP + L-Glutamate <=> ADP + L-Glutamyl 5-phosphate (R00239, EC 2.7.2.11). Catalysed by glutamate 5-kinase: proB (GCM10017557_55460).
(2) L-Glutamyl 5-phosphate => L-Glutamate 5-semialdehyde. L-Glutamate 5-semialdehyde + Orthophosphate + NADP+ <=> L-Glutamyl 5-phosphate + NADPH + H+ (R03313, EC 1.2.1.41). Catalysed by glutamate-5-semialdehyde dehydrogenase: proA (GCM10017557_55480).
(3) L-Glutamate 5-semialdehyde => (S)-1-Pyrroline-5-carboxylate. L-Glutamate 5-semialdehyde <=> (S)-1-Pyrroline-5-carboxylate + H2O (R03314). Non-enzymatic.
(4) (S)-1-Pyrroline-5-carboxylate => L-Proline. L-Proline + NADP+ <=> (S)-1-Pyrroline-5-carboxylate + NADPH + H+ (R01251, EC 1.5.1.2). Catalysed by pyrroline-5-carboxylate reductase: proC (GCM10017557_47080).

[Reaction sequence 11]
(1) Carbamoyl phosphate + L-Ornithine => L-Citrulline. Carbamoyl phosphate + L-Ornithine <=> Orthophosphate + L-Citrulline (R01398, EC 2.1.3.3). Catalysed by ornithine carbamoyltransferase: argF (GCM10017557_18760).
(2) L-Citrulline + L-Aspartate => N-(L-Arginino)succinate. ATP + L-Citrulline + L-Aspartate <=> AMP + Diphosphate + N-(L-Arginino)succinate (R01954, EC 6.3.4.5). Catalysed by argininosuccinate synthase: argG (GCM10017557_05790).
(3) N-(L-Arginino)succinate => L-Arginine + Fumarate. N-(L-Arginino)succinate <=> Fumarate + L-Arginine (R01086, EC 4.3.2.1). Catalysed by argininosuccinate lyase: argH (GCM10017557_67520).

[Reaction sequence 12]
(1) L-Serine + L-Homocysteine => L-Cystathionine. L-Serine + L-Homocysteine <=> L-Cystathionine + H2O (R01290, EC 4.2.1.22). Catalysed by cystathionine beta-synthase: GCM10017557_31990.
(2) L-Cystathionine => L-Cysteine. L-Cystathionine + H2O <=> L-Cysteine + Ammonia + 2-Oxobutanoate (R01001, EC 4.4.1.1). Catalysed by cystathionine gamma-lyase: cysA (GCM10017557_41470).

[Reaction sequence 13 (genes listed for only part of it)]
(1) L-Aspartate => 4-Phospho-L-aspartate. Reaction R00480 (GCM10017557_45140), as in step 1 of reaction sequence 2.
(2) 4-Phospho-L-aspartate => L-Aspartate 4-semialdehyde. Reaction R02291 (asd), as in step 2 of reaction sequence 2.
(3) L-Aspartate 4-semialdehyde => L-Homoserine. Reaction R01773 (GCM10017557_04790, GCM10017557_25650), as in step 3 of reaction sequence 5. Alternatively: Reaction R01775 (GCM10017557_04790, GCM10017557_25650), as in step 3 of reaction sequence 5.
(4) L-Homoserine => O-Succinyl-L-homoserine. Succinyl-CoA + L-Homoserine <=> CoA + O-Succinyl-L-homoserine (R01777, EC 2.3.1.46). Catalysed by homoserine O-acetyltransferase/O-succinyltransferase: GCM10017557_20630.
(5) O-Succinyl-L-homoserine => L-Cystathionine. O-Succinyl-L-homoserine + L-Cysteine <=> L-Cystathionine + Succinate (R03260, EC 2.5.1.48). Catalysed by cystathionine gamma-synthase: GCM10017557_29300.
(6) From the product of step 3: L-Homoserine => O-Phospho-L-homoserine. Reaction R01771 (thrB), as in step 4 of reaction sequence 5.
(7) O-Phospho-L-homoserine => L-Cystathionine. Reaction R13363. No gene is listed for this step.
(8) L-Cystathionine => L-Homocysteine. Reaction R01286. No gene is listed for this step.
(9) L-Homocysteine => L-Methionine. 5-Methyltetrahydrofolate + L-Homocysteine <=> Tetrahydrofolate + L-Methionine (R00946, EC 2.1.1.13). Catalysed by 5-methyltetrahydrofolate--homocysteine methyltransferase: GCM10017557_66650.

[Reaction sequence 14 (genes listed for only part of it)]
(1) Phosphoenolpyruvate + D-Erythrose 4-phosphate => 2-Dehydro-3-deoxy-D-arabino-heptonate 7-phosphate. Phosphoenolpyruvate + D-Erythrose 4-phosphate + H2O <=> 2-Dehydro-3-deoxy-D-arabino-heptonate 7-phosphate + Orthophosphate (R01826, EC 2.5.1.54). Catalysed by 3-deoxy-7-phosphoheptulonate synthase: phzC1 (GCM10017557_24370), aroH (GCM10017557_60810).
(2) 2-Dehydro-3-deoxy-D-arabino-heptonate 7-phosphate => 3-Dehydroquinate. 2-Dehydro-3-deoxy-D-arabino-heptonate 7-phosphate <=> 3-Dehydroquinate + Orthophosphate (R03083, EC 4.2.3.4). Catalysed by 3-dehydroquinate synthase: aroB (GCM10017557_68300).
(3) 3-Dehydroquinate => 3-Dehydroshikimate. 3-Dehydroquinate <=> 3-Dehydroshikimate + H2O (R03084, EC 4.2.1.10). Catalysed by 3-dehydroquinate dehydratase II: aroQ (GCM10017557_62850).
(4) 3-Dehydroshikimate => Shikimate. Reaction R02413. No gene is listed for this step.
(5) Shikimate => Shikimate 3-phosphate. ATP + Shikimate <=> ADP + Shikimate 3-phosphate (R02412, EC 2.7.1.71). Catalysed by shikimate kinase: aroK (GCM10017557_68290).
(6) Shikimate 3-phosphate => 5-O-(1-Carboxyvinyl)-3-phosphoshikimate. Phosphoenolpyruvate + Shikimate 3-phosphate <=> Orthophosphate + 5-O-(1-Carboxyvinyl)-3-phosphoshikimate (R03460, EC 2.5.1.19). Catalysed by 3-phosphoshikimate 1-carboxyvinyltransferase: aroA1 (GCM10017557_26850).
(7) 5-O-(1-Carboxyvinyl)-3-phosphoshikimate => Chorismate. 5-O-(1-Carboxyvinyl)-3-phosphoshikimate <=> Chorismate + Orthophosphate (R01714, EC 4.2.3.5). Catalysed by chorismate synthase: aroC (GCM10017557_68280).

[Reaction sequence 15]
(1) Chorismate => Anthranilate. Chorismate + Ammonia <=> Anthranilate + Pyruvate + H2O (R00985, EC 4.1.3.27). Catalysed by anthranilate synthase component I: GCM10017557_61560. Alternatively: Chorismate + L-Glutamine <=> Anthranilate + Pyruvate + L-Glutamate (R00986, EC 4.1.3.27). Catalysed by anthranilate synthase component I: GCM10017557_61560.
(2) Anthranilate => N-(5-Phospho-D-ribosyl)anthranilate. N-(5-Phospho-D-ribosyl)anthranilate + Diphosphate <=> Anthranilate + 5-Phospho-alpha-D-ribose 1-diphosphate (R01073, EC 2.4.2.18). Catalysed by anthranilate phosphoribosyltransferase: trpD1 (GCM10017557_60560).
(3) N-(5-Phospho-D-ribosyl)anthranilate <=> 1-(2-Carboxyphenylamino)-1-deoxy-D-ribulose 5-phosphate (R03509, EC 5.3.1.24). Catalysed by phosphoribosyl isomerase A: priA.
(4) 1-(2-Carboxyphenylamino)-1-deoxy-D-ribulose 5-phosphate => Indoleglycerol phosphate. 1-(2-Carboxyphenylamino)-1-deoxy-D-ribulose 5-phosphate <=> Indoleglycerol phosphate + CO2 + H2O (R03508, EC 4.1.1.48). Catalysed by indole-3-glycerol phosphate synthase: trpC1 (GCM10017557_61600).
(5) Indoleglycerol phosphate => L-Tryptophan. L-Serine + Indoleglycerol phosphate <=> L-Tryptophan + D-Glyceraldehyde 3-phosphate + H2O (R02722, EC 4.2.1.20). Catalysed by tryptophan synthase alpha chain: trpA (GCM10017557_61620); tryptophan synthase beta chain: trpB (GCM10017557_61610).

[Reaction sequence 16]
(1) Chorismate <=> Prephenate (R01715, EC 5.4.99.5). Catalysed by chorismate mutase: GCM10017557_62020; chorismate mutase: GCM10017557_31360; chorismate mutase: GCM10017557_65000.
(2) Prephenate => Phenylpyruvate. Prephenate <=> Phenylpyruvate + H2O + CO2 (R01373, EC 4.2.1.51). Catalysed by prephenate dehydratase: GCM10017557_41140.
(3) Phenylpyruvate => L-Phenylalanine. L-Phenylalanine + 2-Oxoglutarate <=> Phenylpyruvate + L-Glutamate (R00694, EC 2.6.1.1, 2.6.1.9). Catalysed by aspartate aminotransferase: GCM10017557_49010; histidinol-phosphate aminotransferase: pat, hisC, GCM10017557_64030.

[Reaction sequence 17]
(1) Chorismate => Prephenate. Reaction R01715 (GCM10017557_62020, GCM10017557_31360, GCM10017557_65000), as in step 1 of reaction sequence 16.
(2) Prephenate => 3-(4-Hydroxyphenyl)pyruvate. Prephenate + NAD+ <=> 3-(4-Hydroxyphenyl)pyruvate + CO2 + NADH + H+ (R01728, EC 1.3.1.12). Catalysed by prephenate dehydrogenase: GCM10017557_65010.
(3) 3-(4-Hydroxyphenyl)pyruvate => L-Tyrosine. L-Tyrosine + 2-Oxoglutarate <=> 3-(4-Hydroxyphenyl)pyruvate + L-Glutamate (R00734, EC 2.6.1.1, 2.6.1.9). Catalysed by aspartate aminotransferase: GCM10017557_49010; histidinol-phosphate aminotransferase: pat, hisC, GCM10017557_64030.

[Reaction sequence 18 (genes listed for only part of it)]
(1) Pyruvate => (R)-2-Methylmalate. Reaction R07399. No gene is listed for this step.
(2) (R)-2-Methylmalate => 2-Methylmaleate. (R)-2-Methylmalate <=> 2-Methylmaleate + H2O (R03896, EC 4.2.1.35). Catalysed by 3-isopropylmalate/(R)-2-methylmalate dehydratase large subunit: leuC (GCM10017557_23150); 3-isopropylmalate/(R)-2-methylmalate dehydratase small subunit: leuD (GCM10017557_23140).
(3) 2-Methylmaleate => D-erythro-3-Methylmalate. 2-Methylmaleate + H2O <=> D-erythro-3-Methylmalate (R03898, EC 4.2.1.35). Catalysed by 3-isopropylmalate/(R)-2-methylmalate dehydratase large subunit: leuC; 3-isopropylmalate/(R)-2-methylmalate dehydratase small subunit: leuD.
(4) D-erythro-3-Methylmalate => 2-Oxobutanoate. 2-Oxobutanoate + CO2 + NADH + H+ <=> D-erythro-3-Methylmalate + NAD+ (R00994, EC 1.1.1.85). Catalysed by 3-isopropylmalate dehydrogenase: leuB (GCM10017557_23490).

[Reaction sequence 19 (genes listed for only part of it)]
(1) D-Ribulose 5-phosphate + Formaldehyde <=> D-arabino-Hex-3-ulose 6-phosphate. Reaction R05338. No gene is listed for this step.
(2) D-arabino-Hex-3-ulose 6-phosphate <=> D-Fructose 6-phosphate. Reaction R05339. No gene is listed for this step.
(3) D-Fructose 6-phosphate <=> D-Fructose 1,6-bisphosphate. ATP + D-Fructose 6-phosphate <=> ADP + D-Fructose 1,6-bisphosphate (R00756, EC 2.7.1.11). Catalysed by ATP-dependent phosphofructokinase / diphosphate-dependent phosphofructokinase: pfkA2 (GCM10017557_24890), pfkA1 (GCM10017557_60790), pfkA3 (GCM10017557_71980).
(4) D-Fructose 1,6-bisphosphate <=> D-Glyceraldehyde 3-phosphate. D-Fructose 1,6-bisphosphate <=> Glycerone phosphate + D-Glyceraldehyde 3-phosphate (R01068, EC 4.1.2.13). Catalysed by fructose-bisphosphate aldolase, class II: GCM10017557_02030, fba (GCM10017557_44890).

[Further reactions]
L-Threonine => 2-Oxobutanoate. L-Threonine <=> 2-Oxobutanoate + Ammonia (R00996, EC 4.3.1.19). Catalysed by threonine dehydratase: GCM10017557_29260.
L-Methionine => S-Adenosyl-L-methionine. Orthophosphate + Diphosphate + S-Adenosyl-L-methionine <=> ATP + L-Methionine + H2O (R00177, EC 2.5.1.6). Catalysed by S-adenosylmethionine synthetase: metK (GCM10017557_68480).
L-Arginine => L-Ornithine + Urea. L-Arginine + H2O <=> L-Ornithine + Urea (R00551, EC 3.5.3.1). Catalysed by arginase: argI2 (GCM10017557_14030).
L-Arogenate => L-Phenylalanine. L-Arogenate <=> L-Phenylalanine + H2O + CO2 (R00691, EC 4.2.1.51). Catalysed by prephenate dehydratase: GCM10017557_41140.
O-Acetyl-L-serine + Hydrogen sulfide => L-Cysteine. O-Acetyl-L-serine + Hydrogen sulfide <=> L-Cysteine + Acetate (R00897, EC 2.5.1.47). Catalysed by cysteine synthase: GCM10017557_75220.
D-Ribose 5-phosphate => 5-Phospho-alpha-D-ribose 1-diphosphate. ATP + D-Ribose 5-phosphate <=> AMP + 5-Phospho-alpha-D-ribose 1-diphosphate (R01049, EC 2.7.6.1). Catalysed by ribose-phosphate pyrophosphokinase: prs (GCM10017557_32460).
N6-(L-1,3-Dicarboxypropyl)-L-lysine => L-Lysine. N6-(L-1,3-Dicarboxypropyl)-L-lysine + NAD+ + H2O <=> L-Lysine + 2-Oxoglutarate + NADH + H+ (R00715, EC 1.5.1.7). Catalysed by saccharopine dehydrogenase (NAD+, L-lysine forming): sdh (GCM10017557_34240).
L-Aspartate 4-semialdehyde => L-2,4-Diaminobutanoate. L-Glutamate + L-Aspartate 4-semialdehyde <=> 2-Oxoglutarate + L-2,4-Diaminobutanoate (R06977, EC 2.6.1.76). Catalysed by diaminobutyrate-2-oxoglutarate transaminase: ectB (GCM10017557_63900).
3-Methyl-2-oxobutanoic acid => alpha-Isopropylmalate. alpha-Isopropylmalate + CoA <=> Acetyl-CoA + 3-Methyl-2-oxobutanoic acid + H2O (R01213, EC 2.3.3.13). Catalysed by 2-isopropylmalate synthase: GCM10017557_04210, cimA (GCM10017557_23470), leuA (GCM10017557_46020), leuA (GCM10017557_56100).
alpha-Isopropylmalate => (2R,3S)-3-Isopropylmalate. (2R,3S)-3-Isopropylmalate <=> alpha-Isopropylmalate (R10170, EC 4.2.1.33). Catalysed by 3-isopropylmalate/(R)-2-methylmalate dehydratase large subunit: leuC; 3-isopropylmalate/(R)-2-methylmalate dehydratase small subunit: leuD.
(2R,3S)-3-Isopropylmalate => 4-Methyl-2-oxopentanoate. (2R,3S)-3-Isopropylmalate + NAD+ <=> 4-Methyl-2-oxopentanoate + CO2 + NADH + H+ (R10052, EC 1.1.1.85). Catalysed by 3-isopropylmalate dehydrogenase: leuB.
L-Aspartate <=> Oxaloacetate. L-Aspartate + 2-Oxoglutarate <=> Oxaloacetate + L-Glutamate (R00355, EC 2.6.1.1). Catalysed by aspartate aminotransferase: GCM10017557_49010.
L-Aspartate => L-Asparagine. ATP + L-Aspartate + L-Glutamine + H2O <=> AMP + Diphosphate + L-Asparagine + L-Glutamate (R00578, EC 6.3.5.4). Catalysed by asparagine synthase (glutamine-hydrolysing): GCM10017557_19550, asnB (GCM10017557_34230), GCM10017557_54310.
L-Glutamate => L-Glutamine. ATP + L-Glutamate + Ammonia <=> ADP + Orthophosphate + L-Glutamine (R00253, EC 6.3.1.2). Catalysed by glutamine synthetase: GCM10017557_02460, GCM10017557_19890, GCM10017557_59690, GCM10017557_59950, glnA (GCM10017557_60030), GCM10017557_67080.
L-Glutamine => L-Glutamate. 2 L-Glutamate + NADP+ <=> L-Glutamine + 2-Oxoglutarate + NADPH + H+ (R00114, EC 1.4.1.13). Catalysed by glutamate synthase (NADPH) large chain: GCM10017557_61720; glutamate synthase (NADPH) small chain: gltD (GCM10017557_61730), GCM10017557_62660.
L-Threonine <=> Glycine. L-Threonine <=> Glycine + Acetaldehyde (R00751, EC 4.1.2.48). Catalysed by threonine aldolase: GCM10017557_06360, GCM10017557_74790.
Glycine <=> L-Serine. 5,10-Methylenetetrahydrofolate + Glycine + H2O <=> Tetrahydrofolate + L-Serine (R00945, EC 2.1.2.1). Catalysed by glycine hydroxymethyltransferase: GCM10017557_20530, glyA (GCM10017557_24140), glyA (GCM10017557_25540), glyA (GCM10017557_30760).
L-Serine => Pyruvate. L-Serine <=> Pyruvate + Ammonia (R00220, EC 4.3.1.17, 4.3.1.19). Catalysed by L-serine dehydratase: sdaA (GCM10017557_24150); threonine dehydratase: GCM10017557_29260.
2-Oxoglutarate <=> L-Glutamate. L-Alanine + 2-Oxoglutarate <=> Pyruvate + L-Glutamate (R00258, EC 2.6.1.2). Catalysed by alanine-synthesizing transaminase: GCM10017557_15580, GCM10017557_29020.
(S)-1-Pyrroline-5-carboxylate => L-Proline. L-Proline + NAD+ <=> (S)-1-Pyrroline-5-carboxylate + NADH + H+ (R01248, EC 1.5.1.2). Catalysed by pyrroline-5-carboxylate reductase: proC.
O-Phospho-L-serine => L-Cysteine. O-Phospho-L-serine + Hydrogen sulfide <=> L-Cysteine + Orthophosphate (R07274, EC 2.5.1.47). Catalysed by cysteine synthase: GCM10017557_75220.
L-Phenylalanine => L-Tyrosine. Tetrahydrobiopterin + L-Phenylalanine + Oxygen <=> Dihydrobiopterin + L-Tyrosine + H2O (R01795, EC 1.14.16.1). Catalysed by phenylalanine-4-hydroxylase: phhA (GCM10017557_00900).
L-Histidinol => L-Histidine. L-Histidinol + 2 NAD+ + H2O <=> L-Histidine + 2 NADH + 2 H+ (R01158, EC 1.1.1.23). Catalysed by histidinol dehydrogenase: hisD.
L-Leucine <=> 4-Methyl-2-oxopentanoate. L-Leucine + 2-Oxoglutarate <=> 4-Methyl-2-oxopentanoate + L-Glutamate (R01090, EC 2.6.1.42). Catalysed by branched-chain amino acid aminotransferase: ilvE, GCM10017557_67800.

The pathway described above: Biosynthesis of amino acids - Streptomyces aurantiacus
KEGG pathway sgm01230
Class: Pathway map

[Modules complete in this genome]
Valine/isoleucine biosynthesis, pyruvate => valine / 2-oxobutanoate => isoleucine (M00019)
Serine biosynthesis, glycerate-3P => serine (M00020)
Histidine biosynthesis, PRPP => histidine (M00026)
Ornithine biosynthesis, glutamate => ornithine (M00028)
Ectoine biosynthesis, aspartate => ectoine (M00033)
Cysteine biosynthesis, homocysteine + serine => cysteine (M00338)
Citrate cycle, first carbon oxidation, oxaloacetate => 2-oxoglutarate (M00010)
Glycolysis, core module involving three-carbon compounds (M00002)
PRPP biosynthesis, ribose-5P => PRPP (M00005)
Pentose phosphate pathway, non-oxidative phase, fructose-6P => ribose-5P (M00007)
Proline biosynthesis, glutamate => proline (M00015)
Lysine biosynthesis, succinyl-DAP pathway, aspartate => lysine (M00016)
Threonine biosynthesis, aspartate => homoserine => threonine (M00018)
Isoleucine biosynthesis, threonine => 2-oxobutanoate => isoleucine (M00570)
Leucine biosynthesis, 2-oxoisovalerate => 2-oxoisocaproate (M00432)
Arginine biosynthesis, ornithine => arginine (M00844)
